Purine catabolism in Mycobacterium abscessus 3A 0930 R
Subsystem of AGORA2 Mycobacterium abscessus 3A 0930 R, a genome-scale metabolic model of Mycobacterium abscessus 3A 0930 R, version 2.01. It holds 13 reactions and 14 genes.
Reactions are grouped by the subsystem they have in other AGORA2 strains.

- 5-amino-1-(5-phospho-D-ribosyl)imidazole-4-carboxylate + H+ → 5-amino-1-(5-phospho-D-ribosyl)imidazole + CO2 in the cytoplasm. 5aizc decarboxylase (EC 4.1.1.21), encoded by (HJ98_RS07485 and HJ98_RS07490) or HJ98_RS07485 or HJ98_RS07490. MetaNetX MNXR81638.
- Adenosine + H2O + H+ → Inosine + Ammonium in the cytoplasm. Adenosine Deaminase (EC 3.5.4.4), encoded by HJ98_RS07240. Rhea 24411; KEGG R01560; MetaNetX MNXR95432.
- Inosine + phosphate ⇌ Hypoxanthine + alpha-D-Ribose 1-phosphate in the cytoplasm. Purine-Nucleoside Phosphorylase (Inosine) (EC 2.4.2.1, 2.4.2.15), encoded by HJ98_RS07290. Rhea 27649; KEGG R01863; MetaNetX MNXR103347.
- Deoxyinosine + phosphate ⇌ 2-Deoxy-D-ribose 1-phosphate + Hypoxanthine in the cytoplasm. Purine-Nucleoside Phosphorylase (Deoxyinosine) (EC 2.4.2.1, 2.4.2.4), encoded by HJ98_RS07290. Rhea 27753; KEGG R02748; MetaNetX MNXR103348.
- 2-deoxyadenosine + phosphate ⇌ 2-Deoxy-D-ribose 1-phosphate + Adenine in the cytoplasm. Purine-Nucleoside Phosphorylase (Deoxyadenosine) (EC 2.4.2.1), encoded by HJ98_RS07290. Rhea 27745; KEGG R02557; MetaNetX MNXR103344.
- Deoxyguanosine + phosphate ⇌ 2-Deoxy-D-ribose 1-phosphate + Guanine in the cytoplasm. Purine-Nucleoside Phosphorylase (Deoxyguanosine) (EC 2.4.2.1, 2.4.2.4), encoded by HJ98_RS07290. Rhea 27741; KEGG R01969; MetaNetX MNXR103346.
- Guanine + H2O + H+ → Ammonium + Xanthine in the cytoplasm. Guanine Deaminase (EC 3.5.4.3), encoded by HJ98_RS11005 or HJ98_RS11010 or HJ98_RS00470. Rhea 14668; KEGG R01676; MetaNetX MNXR100464.
- Diphosphate + Xanthosine 5-phosphate ⇌ 5-Phospho-alpha-D-ribose 1-diphosphate + Xanthine in the cytoplasm. Xanthine phosphoribosyltransferase, reversible (EC 2.4.2.22, 2.4.2.8), encoded by HJ98_RS23010. MetaNetX MNXR70076.
- H2O + NAD+ + Xanthine → H+ + NADH + Urate in the cytoplasm. Xanthine:NAD+ Oxidoreductase (EC 1.17.1.4), encoded by HJ98_RS11020 and HJ98_RS11015 and HJ98_RS11020. MetaNetX MNXR5348.
- H2O + O2 + Urate → 5-Hydroxyisourate + Hydrogen peroxide in the cytoplasm. urate[c]:oxygen oxidoreductase (EC 1.7.3.3), encoded by HJ98_RS10990 or HJ98_RS23045. MetaNetX MNXR7357.
- Guanosine + phosphate ⇌ Guanine + alpha-D-Ribose 1-phosphate in the cytoplasm. Purine-Nucleoside Phosphorylase (Guanosine) (EC 2.4.2.1, 2.4.2.15), encoded by HJ98_RS07290. Rhea 13236; KEGG R02147; MetaNetX MNXR103345.
- Adenosine + H2O → Adenine + D-ribose in the cytoplasm. adenosine hydrolase (EC 3.2.2.8), encoded by HJ98_RS07035. MetaNetX MNXR68287.
- allantoate + H2O ⇌ (-)-Ureidoglycolate + Urea in the cytoplasm. Allantoate amidinohydrolase (EC 3.5.3.4), encoded by HJ98_RS10945. MetaNetX MNXR665.